Path2Models BMID000000141498: Glycolysis / Gluconeogenesis
Organism: Stenotrophomonas maltophilia JV3
41 reactions and 41 genes.
The model assigns no subsystems; reactions are grouped by the KEGG pathway of their KEGG reaction, so a group may be only a fragment of its pathway. Arrows are two-way because the pipeline did not curate directions.

1. D-fructose-1,6-bisphosphate D-glyceraldehyde-3-phosphate-lyase (glycerone-phosphate-forming), EC 4.1.2.13
   D-fructofuranose 1,6-bisphosphate(4-) <-> D-glyceraldehyde 3-phosphate + glycerone phosphate  (intracellular)
   Genes: BurJV3_3242
   KEGG R01068, R01070

2. D-glyceraldehyde-3-phosphate:NAD+ oxidoreductase (phosphorylating), EC 1.2.1.12, 1.2.1.13, 1.2.1.59
   H(+) + NADH(2-) + 3-phosphonato-D-glyceroyl phosphate(4-) <-> D-glyceraldehyde 3-phosphate + NAD(+) + phosphate  (intracellular)
   Genes: BurJV3_3248
   KEGG R01061

3. D-glyceraldehyde-3-phosphate aldose-ketose-isomerase, EC 5.3.1.1
   glycerone phosphate <-> D-glyceraldehyde 3-phosphate  (intracellular)
   Genes: BurJV3_2858
   KEGG R01015

4. D-glyceraldehyde-3-phosphate:NADP+ oxidoreductase (phosphorylating), EC 1.2.1.13, 1.2.1.59
   H(+) + 3-phosphonato-D-glyceroyl phosphate(4-) + NADPH <-> NADP(+) + D-glyceraldehyde 3-phosphate + phosphate  (intracellular)
   Genes: BurJV3_3248
   KEGG R01063

5. Acetaldehyde:NADP+ oxidoreductase, EC 1.2.1.3, 1.2.1.4, 1.2.1.5
   H2O + NADP(+) + acetaldehyde <-> 2 H(+) + acetate + NADPH  (intracellular)
   Genes: BurJV3_1766
   KEGG R00711

6. Acetaldehyde:NAD+ oxidoreductase, EC 1.17.1.4, 1.2.1.18, 1.2.1.19, 1.2.1.21, 1.2.1.22, 1.2.1.24, 1.2.1.28, 1.2.1.3, 1.2.1.31, 1.2.1.32, 1.2.1.36, 1.2.1.39, 1.2.1.41, 1.2.1.46, 1.2.1.47, 1.2.1.48, 1.2.1.5, 1.2.1.69, 1.2.1.8, 1.5.1.12
   H2O + acetaldehyde + NAD(+) <-> 2 H(+) + NADH(2-) + acetate  (intracellular)
   Genes: BurJV3_1766
   KEGG R00710

7. Acetate:CoA ligase (AMP-forming), EC 6.2.1.1
   diphosphate(3-) + AMP + acetyl-CoA(4-) <-> CoA + acetate + ATP  (intracellular)
   Genes: BurJV3_4018
   KEGG R00235

8. Acetate:CoA ligase (ADP-forming), EC 6.2.1.13
   CoA + acetate + ATP <-> acetyl-CoA(4-) + ADP + phosphate  (intracellular)
   Genes: BurJV3_4018
   KEGG R00229

9. acetyl-CoA:enzyme N6-(dihydrolipoyl)lysine S-acetyltransferase, EC 2.3.1.12
   dihydrolipoylprotein + acetyl-CoA(4-) <-> CoA + [Dihydrolipoyllysine-residue acetyltransferase] S-acetyldihydrolipoyllysine  (intracellular)
   Genes: BurJV3_3562 or BurJV3_3781 or BurJV3_0395 or BurJV3_1538 or BurJV3_2648 or BurJV3_3561 or BurJV3_3778 or BurJV3_3779
   KEGG R02569

10. R03270, EC 1.2.4.1
   H(+) + [Dihydrolipoyllysine-residue acetyltransferase] S-acetyldihydrolipoyllysine + Thiamine diphosphate <-> 2-Hydroxyethyl-ThPP + Enzyme N6-(lipoyl)lysine  (intracellular)
   Genes: BurJV3_0395 or BurJV3_1538 or BurJV3_3778 or BurJV3_3779 or BurJV3_2648 or BurJV3_3561 or BurJV3_3562 or BurJV3_3781
   KEGG R03270

11. pyruvate:thiamin diphosphate acetaldehydetransferase (decarboxylating), EC 1.2.4.1, 2.2.1.6, 4.1.1.1
   H(+) + H(+) + pyruvate + Thiamine diphosphate <-> CO(2) + 2-Hydroxyethyl-ThPP  (intracellular)
   Genes: BurJV3_0395 or BurJV3_1538 or BurJV3_3778 or BurJV3_3779 or BurJV3_1883 or BurJV3_3363 or BurJV3_3364 or BurJV3_2648 or BurJV3_3561 or BurJV3_3562 or BurJV3_3781
   KEGG R00014

12. pyruvate:ferredoxin 2-oxidoreductase (CoA-acetylating), EC 1.2.7.-, 1.2.7.1
   H(+) + CO(2) + reduced ferredoxin + acetyl-CoA(4-) <-> CoA + oxidized ferredoxin + pyruvate  (intracellular)
   Genes: BurJV3_0395 or BurJV3_1538 or BurJV3_2648 or BurJV3_3561 or BurJV3_3562 or BurJV3_3778 or BurJV3_3779 or BurJV3_3781
   KEGG R01196

13. ATP:pyruvate 2-O-phosphotransferase, EC 2.7.1.40
   pyruvate + ATP <-> H(+) + ADP + phosphoenolpyruvate  (intracellular)
   Genes: BurJV3_3243 or BurJV3_1702 or BurJV3_2484
   KEGG R00200

14. 2-phospho-D-glycerate hydro-lyase (phosphoenolpyruvate-forming), EC 4.2.1.11
   H2O + phosphoenolpyruvate <-> 2-phospho-D-glycerate  (intracellular)
   Genes: BurJV3_1508
   KEGG R00658

15. 2-Phospho-D-glycerate 2,3-phosphomutase, EC 5.4.2.1, 5.4.2.4
   3-phospho-D-glycerate <-> 2-phospho-D-glycerate  (intracellular)
   Genes: BurJV3_0481 or BurJV3_0814 or BurJV3_1186
   KEGG R01518

16. ATP:oxaloacetate carboxy-lyase (transphosphorylating;phosphoenolpyruvate-forming), EC 4.1.1.49
   CO(2) + ADP + phosphoenolpyruvate <-> ATP + oxaloacetate  (intracellular)
   Genes: BurJV3_0643
   KEGG R00341

17. GTP:oxaloacetate carboxy-lyase (adding GTP;phosphoenolpyruvate-forming), EC 4.1.1.32
   H(+) + oxaloacetate + GTP <-> CO(2) + GDP(2-) + phosphoenolpyruvate  (intracellular)
   Genes: BurJV3_0643
   KEGG R00431

18. ITP:oxaloacetate carboxy-lyase (adding ITP; phosphoenolpyruvate-forming), EC 4.1.1.32, 4.1.1.49
   H(+) + CO(2) + phosphoenolpyruvate + IDP <-> ITP(3-) + oxaloacetate  (intracellular)
   Genes: BurJV3_0643
   KEGG R00726

19. (S)-Lactate:NAD+ oxidoreductase, EC 1.1.1.27
   H(+) + NADH(2-) + pyruvate <-> (S)-lactate + NAD(+)  (intracellular)
   Genes: BurJV3_2414
   KEGG R00703

20. ethanol:NAD+ oxidoreductase, EC 1.1.1.1, 1.1.1.6, 1.1.1.71, 1.1.1.78
   H(+) + NADH(2-) + acetaldehyde <-> ethanol + NAD(+)  (intracellular)
   Genes: BurJV3_0027 or BurJV3_3425
   KEGG R00754

21. Ethanol:NADP+ oxidoreductase, EC 1.1.1.1, 1.1.1.184, 1.1.1.191, 1.1.1.2, 1.1.1.21, 1.1.1.215, 1.1.1.263, 1.1.1.265, 1.1.1.283, 1.1.1.71, 1.1.1.72, 1.1.1.79, 1.1.1.91
   H(+) + NADPH + acetaldehyde <-> ethanol + NADP(+)  (intracellular)
   Genes: BurJV3_0027 or BurJV3_3425
   KEGG R00746

22. ethanol:cytochrome c oxidoreductase, EC 1.1.2.8
   2 H(+) + 2 ferrocytochrome c + acetaldehyde <-> 2 ferricytochrome c + ethanol  (intracellular)
   Genes: BurJV3_0027 or BurJV3_3425
   KEGG R05198

23. ethanol:cytochrome c oxidoreductase, EC 1.1.2.7
   2 H(+) + 2 a reduced cytochrome cL + acetaldehyde <-> ethanol + 2 Cytochrome cL  (intracellular)
   Genes: BurJV3_0027 or BurJV3_3425
   KEGG R09127

24. enzyme N6-(dihydrolipoyl)lysine:NAD+ oxidoreductase, EC 1.8.1.4
   H(+) + NADH(2-) + Enzyme N6-(lipoyl)lysine <-> dihydrolipoylprotein + NAD(+)  (intracellular)
   Genes: BurJV3_2648 or BurJV3_3561 or BurJV3_2646 or BurJV3_2647 or BurJV3_2657 or BurJV3_0395 or BurJV3_1538 or BurJV3_3562 or BurJV3_3778 or BurJV3_3779 or BurJV3_3781
   KEGG R07618

25. ATP:D-fructose-6-phosphate 1-phosphotransferase, EC 2.7.1.11
   H(+) + D-fructofuranose 1,6-bisphosphate(4-) + ADP <-> ATP + beta-D-fructofuranose 6-phosphate(2-)  (intracellular)
   Genes: BurJV3_3336 or BurJV3_0019
   KEGG R00756, R04779

26. D-Fructose-1,6-bisphosphate 1-phosphohydrolase, EC 3.1.3.11
   H2O + D-fructofuranose 1,6-bisphosphate(4-) <-> beta-D-fructofuranose 6-phosphate(2-) + phosphate  (intracellular)
   Genes: BurJV3_0019 or BurJV3_3336
   KEGG R00762, R04780

27. alpha-D-Glucose 6-phosphate ketol-isomerase, EC 5.3.1.9
   beta-D-fructofuranose 6-phosphate(2-) <-> alpha-D-glucose 6-phosphate(2-)  (intracellular)
   Genes: BurJV3_1569
   KEGG R02740

28. alpha-D-Glucose 1-phosphate 1,6-phosphomutase, EC 5.4.2.10, 5.4.2.2, 5.4.2.5, 5.4.2.6, 5.4.2.8
   alpha-D-glucose 6-phosphate(2-) <-> alpha-D-glucose 1-phosphate(2-)  (intracellular)
   Genes: BurJV3_0314 or BurJV3_0529
   KEGG R00959

29. alpha-D-glucose-1-phosphate phosphohydrolase, EC 3.1.3.10
   H2O + alpha-D-glucose 1-phosphate(2-) <-> phosphate + alpha-D-glucose  (intracellular)
   Genes: BurJV3_1225
   KEGG R00947

30. ATP:alpha-D-glucose 6-phosphotransferase, EC 2.7.1.1, 2.7.1.2
   H(+) + alpha-D-glucose 6-phosphate(2-) + ADP <-> ATP + alpha-D-glucose  (intracellular)
   Genes: BurJV3_1578 or BurJV3_1824 or BurJV3_3468
   KEGG R01786

31. alpha-D-Glucose 6-phosphate phosphohydrolase, EC 3.1.3.9
   H2O + alpha-D-glucose 6-phosphate(2-) <-> phosphate + alpha-D-glucose  (intracellular)
   Genes: BurJV3_1578 or BurJV3_1824 or BurJV3_3468
   KEGG R01788

32. Polyphosphate:D-glucose 6-phosphotransferase, EC 2.7.1.63
   an oligophosphate + alpha-D-glucose <-> an oligophosphate + alpha-D-glucose 6-phosphate(2-)  (intracellular)
   Genes: BurJV3_1578 or BurJV3_1824 or BurJV3_3468
   KEGG R02189

33. Polyphosphate:D-glucose 6-phosphotransferase, EC 2.7.1.63
   beta-D-glucose + an oligophosphate <-> an oligophosphate + beta-D-glucose 6-phosphate(2-)  (intracellular)
   Genes: BurJV3_1578 or BurJV3_1824 or BurJV3_3468
   KEGG R02187

34. D-glucose-6-phosphate aldose-ketose-isomerase, EC 5.3.1.9
   beta-D-fructofuranose 6-phosphate(2-) <-> beta-D-glucose 6-phosphate(2-)  (intracellular)
   Genes: BurJV3_1569
   KEGG R00771, R03321

35. ATP:beta-D-glucose 6-phosphotransferase, EC 2.7.1.1, 2.7.1.2
   H(+) + beta-D-glucose 6-phosphate(2-) + ADP <-> beta-D-glucose + ATP  (intracellular)
   Genes: BurJV3_1578 or BurJV3_1824 or BurJV3_3468
   KEGG R01600

36. ADP:D-glucose 6-phosphotransferase, EC 2.7.1.147
   H(+) + AMP + beta-D-glucose 6-phosphate(2-) <-> beta-D-glucose + ADP  (intracellular)
   Genes: BurJV3_1578 or BurJV3_1824 or BurJV3_3468
   KEGG R09086

37. alpha-D-Glucose 6-phosphate ketol-isomerase, EC 5.1.3.15, 5.3.1.9
   alpha-D-glucose 6-phosphate(2-) <-> beta-D-glucose 6-phosphate(2-)  (intracellular)
   Genes: BurJV3_1569 or BurJV3_4042
   KEGG R02739

38. ADP:D-glucose 6-phosphotransferase, EC 2.7.1.147
   H(+) + AMP + alpha-D-glucose 6-phosphate(2-) <-> ADP + alpha-D-glucose  (intracellular)
   Genes: BurJV3_1578 or BurJV3_1824 or BurJV3_3468
   KEGG R09085

39. D-Glucose-1-phosphate:D-glucose-1-phosphate 6-phosphotransferase, EC 2.7.1.41
   alpha-D-glucose 1,6-bisphosphate(4-) + alpha-D-glucose <-> 2 alpha-D-glucose 1-phosphate(2-)  (intracellular)
   Genes: BurJV3_1225
   KEGG R00960

40. ADP:D-fructose-6-phosphate 1-phosphotransferase, EC 2.7.1.146
   H(+) + AMP + D-fructofuranose 1,6-bisphosphate(4-) <-> ADP + beta-D-fructofuranose 6-phosphate(2-)  (intracellular)
   Genes: BurJV3_0019 or BurJV3_3336
   KEGG R05805, R09084

41. ATP:3-phospho-D-glycerate 1-phosphotransferase, EC 2.7.2.3
   3-phosphonato-D-glyceroyl phosphate(4-) + ADP <-> 3-phospho-D-glycerate + ATP  (intracellular)
   Genes: BurJV3_3245
   KEGG R01512